SRR9220050.asm1 (Gibbons-Lab/2021_microbiome_course_data): Glycerolipid metabolism
Organism: an organism or community that the file does not name
3 reactions and 10 genes.
The model file names no subsystems; reactions are grouped by the subsystem or pathway that their identifiers have in BiGG, VMH, KEGG or MetaCyc, so a group may be only a fragment of its pathway.

- D-Glyceraldehyde + H+ + NADPH <-> Glycerol + NADP+ in the cytosol. Alcohol dehydrogenase  glycerol  NADP (EC 1.1.1.2, 1.1.1.21, 1.1.1.372, 1.1.1.72), encoded by k141_113_24 or k141_121_80 or k141_170_5 or k141_172_28 or k141_180_47 or k141_277_11.
- ATP + Dihydroxyacetone -> ADP + Dihydroxyacetone phosphate + H+ in the cytosol. Dihydroxyacetone kinase (EC 2.7.1.29), encoded by k141_55_1 or k141_87_16.
- D-Glyceraldehyde + H2O + NAD+ -> (R)-Glycerate + 2 H+ + NADH in the cytosol. D-Glyceraldehyde dehydrogenase (EC 1.2.1.3), encoded by k141_277_13 or k141_291_51.